One subsystem of 525326.3 (emmamglass/ProbioticsAndWomensHealth), a genome-scale metabolic model of Lactobacillus paragasseri JV-V03: 11 reactions and 12 genes.
The model file names no subsystems; reactions are grouped by the subsystem or pathway that their identifiers have in BiGG, VMH, KEGG or MetaCyc, so a group may be only a fragment of its pathway.
Identifiers like mdv:C5Q96_00430 are KEGG genes, often of other species, which seem to stand in for this genome's matching genes.

1. Tyrosine Transaminase, EC 2.6.1.1, 2.6.1.5, 2.6.1.57
   L-Tyrosine + 2-Oxoglutarate <=> p-hydroxyphenylpyruvate + L-Glutamate  (cytosol)
   Genes: mdv:C5Q96_00430

2. 4-hydroxy-3-polyprenylbenzoate carboxy-lyase, EC 4.1.1.-
   2-Polyprenylphenol + CO2 <=> 4-Hydroxy-3-polyprenylbenzoate + H+  (cytosol)
   Genes: kpn:KPN_01161 or tfr:BR63_07750

3. R08774, EC 2.1.1.201
   2-Polyprenyl-6-methoxy-1,4-benzoquinone + S-Adenosyl-L-methionine <=> 2-Polyprenyl-3-methyl-6-methoxy-1,4-benzoquinone + S-Adenosyl-homocysteine + H+  (cytosol)
   Genes: lpw:LpgJCM5343_00500 or sbac:BVH56_04065 or mfi:DSM1535_1297

4. S-Adenosyl-L-Methione:Demethylmenaquinone Methyltransferase, EC 2.1.1.163
   2dmmq7 + S-Adenosyl-L-methionine <=> S-Adenosyl-homocysteine + H+ + mql7  (cytosol)
   Genes: lpw:LpgJCM5343_00500 or sbac:BVH56_04065 or mfi:DSM1535_1297

5. S-adenosyl-L-methione:demethylmenaquinol methyltransferase, EC 2.1.1.163
   Demethylmenaquinol + S-Adenosyl-L-methionine <=> S-Adenosyl-homocysteine + H+ + Menaquinol  (cytosol)
   Genes: lpw:LpgJCM5343_00500 or sbac:BVH56_04065 or mfi:DSM1535_1297

6. Nadh:Menaquinone Oxidoreductase, EC 1.6.5.2
   mql7 + NADH + H+ <=> Menaquinol + NAD  (cytosol)
   Genes: bcz:BCE33L3128 or lpw:LpgJCM5343_03200 or kra:Krad_0862

7. rxn03397_c, EC 2.1.1.201
   2-Octaprenyl-6-methoxy-1,4-benzoquinone + S-Adenosyl-L-methionine => 2-Octaprenyl-3-methyl-6-methoxy-1,4-benzoquinone + S-Adenosyl-homocysteine + H+  (cytosol)
   Genes: lpw:LpgJCM5343_00500 or sbac:BVH56_04065 or mfi:DSM1535_1297

8. rxn04673, EC 2.5.1.-
   1-4-Dihydroxy-2-naphthoate + Phytyl diphosphate => Demethylphylloquinone + CO2 + PPi + 2 H+  (cytosol)
   Genes: lpw:LpgJCM5343_17670 or lpw:LpgJCM5343_02430

9. rxn04674, EC 2.1.1.163
   Demethylphylloquinone + S-Adenosyl-L-methionine => Vitamin K1 + S-Adenosyl-homocysteine + H+  (cytosol)
   Genes: lpw:LpgJCM5343_00500 or sbac:BVH56_04065 or mfi:DSM1535_1297

10. RXN-2562, EC 2.1.1.95
   delta-Tocopherol + S-Adenosyl-L-methionine => beta-Tocopherol + S-Adenosyl-homocysteine + H+  (cytosol)
   Genes: ery:CP97_05405

11. S-adenosyl-L-methionine:gamma-tocopherol 5-O-methyltransferase, EC 2.1.1.95
   gamma-Tocopherol + S-Adenosyl-L-methionine => Vitamin E + S-Adenosyl-homocysteine + H+  (cytosol)
   Genes: ery:CP97_05405

Genes: mdv:C5Q96_00430, bcz:BCE33L3128, lpw:LpgJCM5343_03200, kra:Krad_0862, kpn:KPN_01161, tfr:BR63_07750, lpw:LpgJCM5343_00500, sbac:BVH56_04065, mfi:DSM1535_1297, lpw:LpgJCM5343_17670, lpw:LpgJCM5343_02430, ery:CP97_05405

Subsystem: Ubiquinone and other terpenoid-quinone biosynthesis